One subsystem of ec042 (PaulineGHG/aucomana), a genome-scale metabolic model of an organism or community that the file does not name: 6 reactions and 1 gene.

1. RXN-20021
   iron(III)-[diglucosyl-enterobactin] complex + H2O => iron(III)-[salmochelin S2] complex + H+  (cytosol)
   Genes: EC042_3201

2. RXN-20010
   iron(III)-[salmochelin S2] complex + H2O + H+ => iron(III)-[salmochelin S1] complex + salmochelin SX  (cytosol)
   Genes: EC042_3201

3. RXN-20011
   H+ + iron(III)-[salmochelin S2] complex + H2O => N-(2,3-dihydroxybenzoyl)-L-serine + iron(III)-[diglucosyl-(2,3-dihydroxybenzoylserine)2] complex  (cytosol)
   Genes: EC042_3201

4. RXN-20012
   iron(III)-[diglucosyl-(2,3-dihydroxybenzoylserine)2] complex + H+ + H2O => iron(III)-[salmochelin SX] complex + salmochelin SX  (cytosol)
   Genes: EC042_3201

5. RXN-20022
   iron(III)-[monoglucosyl-enterobactin] complex + H2O => iron(III)-[monoglucosyl-(2,3-dihydroxybenzoylserine)3] complex + H+  (cytosol)
   Genes: EC042_3201

6. RXN-20008
   iron(III)-[monoglucosyl-(2,3-dihydroxybenzoylserine)3] complex + H2O + H+ => iron(III)-[salmochelin S1] complex + N-(2,3-dihydroxybenzoyl)-L-serine  (cytosol)
   Genes: EC042_3201

Subsystem: salmochelin degradation